Squalene and cholesterol synthesis in Enterococcus faecium 9830091 5
Subsystem of AGORA2 Enterococcus faecium 9830091 5, a genome-scale metabolic model of Enterococcus faecium 9830091 5, version 2.01. It holds 5 reactions and 5 genes.

1. Hydroxymethylglutaryl CoA synthase (HMGCOAS), EC 2.3.3.10
   CoA + H+ + Hydroxymethylglutaryl-CoA ⇌ Acetoacetyl-CoA + Acetyl-CoA + H2O  (cytosol)
   Genes: SGG_RS10020
   MetaNetX MNXR100660

2. Mevalonate Kinase (ATP) Cytosol (MEVK1c)
   ATP + (R)-mevalonate → (R)-5-phosphonatomevalonate(3-) + ADP + H+  (cytosol)
   Genes: SGG_RS04390
   MetaNetX MNXR3507

3. Phosphomevalonate Kinase, Cytosol (PMEVKc)
   (R)-5-phosphonatomevalonate(3-) + ATP → (R)-5-Diphosphomevalonate + ADP  (cytosol)
   Genes: SGG_RS04380
   MetaNetX MNXR69766

4. Diphosphomevalonate Decarboxylase, Cytosol (DPMVDc)
   (R)-5-Diphosphomevalonate + ATP → ADP + CO2 + Isopentenyl diphosphate + phosphate  (cytosol)
   Genes: SGG_RS04385
   MetaNetX MNXR68753

5. Isopentenyl-Diphosphate D-Isomerase (IPDDI), EC 5.3.3.2
   Isopentenyl diphosphate ⇌ Dimethylallyl diphosphate  (cytosol)
   Genes: SGG_RS04375
   Rhea 23287; KEGG R01123; MetaNetX MNXR100796

Genes: SGG_RS04385, SGG_RS10020, SGG_RS04375, SGG_RS04390, SGG_RS04380